Phenylalanine, tyrosine and tryptophan biosynthesis in Limosilactobacillus fermentum
Subsystem of Lactobacillus fermentum strain 47-7 (Tjmoutinho/Lactobacillus), a genome-scale metabolic model of Limosilactobacillus fermentum. It holds 5 reactions and 4 genes.
The model file names no subsystems; reactions are grouped by the subsystem or pathway that their identifiers have in BiGG, VMH, KEGG or MetaCyc, so a group may be only a fragment of its pathway.

reaction | equation | compartment | EC | gene rule | PMID
ATP:shikimate 3-phosphotransferase | ATP + Shikimate ⇌ ADP + H+ + 3-phosphoshikimate | cytosol | 2.7.1.71 | 1613__SBML_DOTqSBML_DOT__peg_._1159 | -
5-O-(1-Carboxyvinyl)-3-phosphoshikimate phosphate-lyase (chorismate-forming) | 5-O--1-Carboxyvinyl-3-phosphoshikimate → Phosphate + Chorismate | cytosol | 4.2.3.5 | 1613__SBML_DOTqSBML_DOT__peg_._1163 | -
L-arogenate:2-oxoglutarate aminotransferase | Oxaloacetate + Pretyrosine ⇌ L-Aspartate + Prephenate | cytosol | 2.6.1.57, 2.6.1.78 | 1613__SBML_DOTqSBML_DOT__peg_._1157 | -
Prephenate:NAD+ oxidoreductase(decarboxylating) | NAD + Prephenate → NADH + CO2 + p-hydroxyphenylpyruvate | cytosol | 1.3.1.12 | 1613__SBML_DOTqSBML_DOT__peg_._1160 | -
Prephenate:NADP+ oxidoreductase(decarboxylating) | NADP + Prephenate → NADPH + CO2 + p-hydroxyphenylpyruvate | cytosol | 1.3.1.13 | 1613__SBML_DOTqSBML_DOT__peg_._1160 | -